3,4,6-trichlorocatechol degradation in Phycisphaera mikurensis
Subsystem of Phycisphaera-mikurensis (paromita98/RECONSTRUCTION-OF-GENOME-SCALE-METABOLIC-MODEL), a genome-scale metabolic model of Phycisphaera mikurensis. It holds 3 reactions and 1 gene.

1. 3-oxoadipate:NAD+ oxidoreductase (rxn02141_c0), EC 1.3.1.32
   H+ + NADH + Maleylacetate -> NAD + 3-Oxoadipate  (cytosol)
   Genes: NC_017080_1_3040676_3042100
   KEGG R02988; MetaNetX MNXR107871

2. 3-oxoadipate:NADP+ oxidoreductase (rxn02142_c0), EC 1.3.1.32
   H+ + NADPH + Maleylacetate -> NADP + 3-Oxoadipate  (cytosol)
   Genes: NC_017080_1_3040676_3042100
   KEGG R02989; MetaNetX MNXR107872

3. maleylacetate reductase (rxn16086_c0), EC 1.3.1.32
   H+ + NADH + 5-Methylmaleylacetate -> NAD + 2-Methyl-3-oxoadipate  (cytosol)
   Genes: NC_017080_1_3040676_3042100